# Cardiolipin Biosynthesis CL(i-12:0/a-17:0/i-24:0/i-21:0) (SMP0050411, PW051319)

Organism: Homo sapiens
Category: Disease

## Description
Cardiolipin (CL) is an important component of the inner mitochondrial membrane where it constitutes about 20% of the total lipid composition. It is essential for the optimal function of numerous enzymes that are involved in mitochondrial energy metabolism. (Wikipedia) Cardiolipin biosynthesis occurs mainly in the mitochondria, but there also exists an alternative synthesis route for CDP-diacylglycerol that takes place in the endoplasmic reticulum. This second route may supplement this pathway. All membrane-localized enzymes are coloured dark green in the image. First, dihydroxyacetone phosphate (or glycerone phosphate) from glycolysis is used by the cytosolic enzyme glycerol-3-phosphate dehydrogenase [NAD(+)] to synthesize sn-glycerol 3-phosphate. Second, the mitochondrial outer membrane enzyme glycerol-3-phosphate acyltransferase esterifies an acyl-group to the sn-1 position of sn-glycerol 3-phosphate to form 1-acyl-sn-glycerol 3-phosphate (lysophosphatidic acid or LPA). Third, the enzyme 1-acyl-sn-glycerol-3-phosphate acyltransferase converts LPA into phosphatidic acid (PA or 1,2-diacyl-sn-glycerol 3-phosphate) by esterifying an acyl-group to the sn-2 position of the glycerol backbone. PA is then transferred to the inner mitochondrial membrane to continue cardiolipin synthesis. Fourth, magnesium-dependent phosphatidate cytidylyltransferase catalyzes the conversion of PA into CDP-diacylglycerol. Fifth, CDP-diacylglycerol--glycerol-3-phosphate 3-phosphatidyltransferase synthesizes phosphatidylglycerophosphate (PGP). Sixth, phosphatidylglycerophosphatase and protein-tyrosine phosphatase dephosphorylates PGP to form phosphatidylglycerol (PG). Last, cardiolipin synthase catalyzes the synthesis of cardiolipin by transferring a phosphatidyl group from a second CDP-diacylglycerol to PG. It requires a divalent metal cation cofactor. Newly synthesized cardiolipins undergo remodeling, a process carried out by the enzyme tafazzin. A mutated tafazzin gene disrupts this post-synthetic remodeling and causes Barth syndrome (BTHS), an X-linked human disease (PMID: 16973164). BTHS patients seem to lack acyl specificity and consequently, many potential cardiolipin species can exist (PMID: 16226238).

## Reactions
1. NADH + Dihydroxyacetone phosphate + Hydrogen Ion => NAD + Glycerol 3-phosphate; catalysed by Glycerol-3-phosphate dehydrogenase [NAD(+)], cytoplasmic (GPD1)
2. Isododecanoyl-CoA + Glycerol 3-phosphate => Coenzyme A + LPA(i-12:0/0:0); catalysed by Glycerol-3-phosphate acyltransferase 1, mitochondrial (GPAM)
3. LPA(i-12:0/0:0) + Anteisoheptadecanoyl-CoA => Coenzyme A + PA(i-12:0/a-17:0); catalysed by 1-acyl-sn-glycerol-3-phosphate acyltransferase epsilon (AGPAT5)
4. Cytidine triphosphate + PA(i-12:0/a-17:0) => CDP-DG(i-12:0/a-17:0) + Pyrophosphate; catalysed by Phosphatidate cytidylyltransferase 2 (CDS2); EC 2.7.7.41
5. CDP-DG(i-12:0/a-17:0) + Glycerol 3-phosphate => Cytidine monophosphate + PGP(i-12:0/a-17:0); catalysed by CDP-diacylglycerol--glycerol-3-phosphate 3-phosphatidyltransferase, mitochondrial (PGS1); EC 2.7.8.5
6. Water + PGP(i-12:0/a-17:0) => Phosphate + PG(i-12:0/a-17:0); catalysed by Phosphatidylglycerophosphatase and protein-tyrosine phosphatase 1 (PTPMT1)
7. CDP-DG(i-24:0/i-21:0) + PG(i-12:0/a-17:0) => Cytidine monophosphate + CL(i-12:0/a-17:0/i-24:0/i-21:0); catalysed by Cardiolipin synthase (CRLS1)

## Linked pathways
Glycolysis via Dihydroxyacetone phosphate

## Proteins
Phosphatidate cytidylyltransferase 2 (CDS2, O95674); Cardiolipin synthase (CRLS1, Q9UJA2); CDP-diacylglycerol--glycerol-3-phosphate 3-phosphatidyltransferase, mitochondrial (PGS1, Q32NB8); Glycerol-3-phosphate acyltransferase 1, mitochondrial (GPAM, Q9HCL2); Glycerol-3-phosphate dehydrogenase [NAD(+)], cytoplasmic (GPD1, P21695); Phosphatidylglycerophosphatase and protein-tyrosine phosphatase 1 (PTPMT1, Q8WUK0); 1-acyl-sn-glycerol-3-phosphate acyltransferase epsilon (AGPAT5, Q9NUQ2)

## Metabolites
Anteisoheptadecanoyl-CoA; CDP-DG(i-12:0/a-17:0); CDP-DG(i-24:0/i-21:0); CL(i-12:0/a-17:0/i-24:0/i-21:0); Coenzyme A; Cytidine monophosphate; Cytidine triphosphate; Dihydroxyacetone phosphate; Glycerol 3-phosphate; Hydrogen Ion; Isododecanoyl-CoA; LPA(i-12:0/0:0); NAD; NADH; PA(i-12:0/a-17:0); PG(i-12:0/a-17:0); PGP(i-12:0/a-17:0); Phosphate; Pyrophosphate; Water

## References
PMID 16678169, PMID 21173190, PMID 22409430, PMID 18238778, PMID 16460752, PMID 24549054, PMID 7772607, PMID 14702039, PMID 17974005